One subsystem of SRR9220076.asm1 (Gibbons-Lab/2021_microbiome_course_data), a genome-scale metabolic model of an organism or community that the file does not name: 20 reactions and 20 genes.
The model file names no subsystems; reactions are grouped by the subsystem or pathway that their identifiers have in BiGG, VMH, KEGG or MetaCyc, so a group may be only a fragment of its pathway.

1. Tetrahydrodipicolinate acetyltransferase, EC 2.3.1.-, 2.3.1.89
   Acetyl-CoA + H2O + 2,3,4,5-Tetrahydrodipicolinate ⇌ N Acetyl L 2 amino 6 oxopimelate + CoA  (cytosol)
   Genes: k141_30_85

2. Acetyl L L diaminopimelate aminotransferase
   N Acetyl L 2 amino 6 oxopimelate + L-Glutamate → N6 Acetyl LL 2 6 diaminopimelate + 2-Oxoglutarate  (cytosol)
   Genes: k141_151_20

3. N6 acetyl LL 2 6 diaminoheptanedioate amidohydrolase
   N6 Acetyl LL 2 6 diaminopimelate + H2O ⇌ LL-2,6-Diaminoheptanedioate + Acetate  (cytosol)
   Genes: k141_208_13

4. Histidinol phosphate transaminase, EC 2.6.1.9
   L-Glutamate + 3-(Imidazol-4-yl)-2-oxopropyl phosphate ⇌ 2-Oxoglutarate + L-Histidinol phosphate  (cytosol)
   Genes: k141_141_20

5. Ornithine transaminase, EC 2.6.1.13
   2-Oxoglutarate + L Ornithine → L-Glutamate 5-semialdehyde + L-Glutamate  (cytosol)
   Genes: k141_184_23

6. Gamma glutamyltransferase, EC 3.4.19.13
   Reduced glutathione + H2O ⇌ Cys Gly + L-Glutamate  (extracellular space)
   Genes: k141_21_18

7. 3 hydroxyisobutyrate dehydrogenase
   3-Hydroxy-2-methylpropanoate + NAD+ → 2-Methyl-3-oxopropanoate + H+ + NADH  (cytosol)
   Genes: k141_135_88 or k141_242_95

8. Imidazole glycerol 3 phosphate synthase, EC 2.4.2.-, 4.1.3.-
   L-Glutamine + 5-[(5-phospho-1-deoxyribulos-1-ylamino)methylideneamino]-1-(5-phosphoribosyl)imidazole-4-carboxamide → 5-Amino-1-(5-Phospho-D-ribosyl)imidazole-4-carboxamide + D-erythro-1-(Imidazol-4-yl)glycerol 3-phosphate + L-Glutamate + H+  (cytosol)
   Genes: k141_141_24 or (k141_141_22 and k141_141_24)

9. Imidazoleglycerol phosphate dehydratase, EC 4.2.1.19
   D-erythro-1-(Imidazol-4-yl)glycerol 3-phosphate → H2O + 3-(Imidazol-4-yl)-2-oxopropyl phosphate  (cytosol)
   Genes: k141_141_21

10. Imidazolonepropionase, EC 3.5.2.7
   4-Imidazolone-5-propanoate + H2O → N-Formimidoyl-L-glutamate  (cytosol)
   Genes: k141_242_93

11. L methionine S oxide reductase  trdrd, EC 1.8.4.13, 1.8.4.14
   L Methionine S oxide + Reduced thioredoxin → H2O + L-Methionine + Oxidized thioredoxin  (cytosol)
   Genes: k141_167_48

12. L methionine R oxide  H2O2
   Hydrogen peroxide + L-Methionine → H2O + L methionine R oxide  (cytosol)
   Genes: k141_254_12

13. L methionine R oxide reductase  trdrd
   L methionine R oxide + Reduced thioredoxin → H2O + L-Methionine + Oxidized thioredoxin  (cytosol)
   Genes: k141_254_12

14. Methylmalonate semialdehyde dehydrogenase  acylating
   CoA + S Methylmalonate semialdehyde + NAD+ → CO2 + NADH + Propanoyl-CoA  (cytosol)
   Genes: k141_27_30

15. Ornithine carbamoyltransferase, EC 2.1.3.3
   Carbamoyl phosphate + L Ornithine ⇌ L-Citrulline + H+ + Phosphate  (cytosol)
   Genes: k141_167_20 or k141_167_26

16. Phosphoribosyl AMP cyclohydrolase, EC 3.5.4.19
   H2O + 1-(5-Phosphoribosyl)-AMP → 1-(5-Phosphoribosyl)-5-[(5-phosphoribosylamino)methylideneamino]imidazole-4-carboxamide  (cytosol)
   Genes: k141_141_25

17. Sulfinoalanine decarboxylase, EC 4.1.1.15, 4.1.1.29
   L-Cysteate + H+ → CO2 + Taurine  (cytosol)

18. O succinylhomoserine lyase  methanethiol, EC 4.2.99.9
   Methanethiol + O-Succinyl-L-homoserine → H+ + L-Methionine + Succinate  (cytosol)
   Genes: k141_135_29

19. Tryptophanase  L cysteine, EC 4.4.1.1, 4.4.1.28, 4.4.1.8
   L-Cysteine + H2O → Hydrogen sulfide + Ammonium + Pyruvate  (cytosol)
   Genes: k141_135_29

20. 2 keto 4 methylthiobutyrate transamination
   2-keto-4-methylthiobutyrate + L-Aspartate → L-Methionine + Oxaloacetate  (cytosol)
   Genes: k141_33_14

Genes: k141_208_13, k141_30_85, k141_151_20, k141_21_18, k141_135_88, k141_242_95, k141_141_20, k141_141_24, k141_141_22, k141_141_21, k141_242_93, k141_254_12, k141_167_48, k141_27_30, k141_167_20, k141_167_26, k141_184_23, k141_141_25, k141_135_29, k141_33_14

Subsystem: Amino acids and related molecules